One subsystem of Lactobacillus gasseri 2016 (Tjmoutinho/Lactobacillus), a genome-scale metabolic model of Lactobacillus gasseri 2016: 10 reactions and 10 genes.
The model file names no subsystems; reactions are grouped by the subsystem or pathway that their identifiers have in BiGG, VMH, KEGG or MetaCyc, so a group may be only a fragment of its pathway.

reaction | equation | compartment | EC | gene rule | PMID
Nicotinamide amidohydrolase | H2O + Nicotinamide -> NH3 + Niacin | cytosol | 3.5.1.19, 3.5.1.4 | 1346615_._3_._peg_._1761 or 1346615_._3_._peg_._405 | -
Nicotinate D-ribonucleotide:diphosphate phosphoribosyltransferase | PPi + Nicotinate ribonucleotide <-> PRPP + Niacin | cytosol | 2.4.2.11 | 1346615_._3_._peg_._1617 or 1346615_._3_._peg_._1762 | -
Nicotinate-nucleotide:pyrophosphate phosphoribosyltransferase (carboxylating) | H+ + PRPP + Quinolinate -> CO2 + PPi + Nicotinate ribonucleotide | cytosol | 2.4.2.19 | 1346615_._3_._peg_._859 | -
Nicotinate D-ribonucleotide phosphohydrolase | H2O + Nicotinate ribonucleotide -> Phosphate + Nicotinate D-ribonucleoside | cytosol | 3.1.3.5 | 1346615_._3_._peg_._386 | -
ATP:nicotinamide-nucleotide adenylyltransferase | ATP + Nicotinate ribonucleotide <-> PPi + Deamido-NAD | cytosol | 2.7.7.1, 2.7.7.18 | 1346615_._3_._peg_._726 or 1346615_._3_._peg_._726 | -
deamido-NAD+:ammonia ligase (AMP-forming) | ATP + NH3 + Deamido-NAD -> NAD + PPi + AMP + 2 H+ | cytosol | 6.3.1.5, 6.3.5.1 | 1346615_._3_._peg_._1616 | -
ATP:NAD+ 2'-phosphotransferase | ATP + NAD <-> NADP + ADP + H+ | cytosol | 2.7.1.23 | 1346615_._3_._peg_._675 | -
Nicotinamide ribonucleotide phosphohydrolase | H2O + Nicotinamide ribonucleotide -> Phosphate + N-Ribosylnicotinamide | cytosol | 3.1.3.5 | 1346615_._3_._peg_._386 | -
ATP:N-ribosylnicotinamide 5'-phosphotransferase | ATP + N-Ribosylnicotinamide <-> ADP + H+ + Nicotinamide ribonucleotide | cytosol | 2.7.1.22 | 1346615_._3_._peg_._126 | -
ATP:nicotinamide-nucleotide adenylyltransferase | ATP + Nicotinamide ribonucleotide <-> NAD + PPi | cytosol | 2.7.7.1, 2.7.7.18 | 1346615_._3_._peg_._726 | -

Subsystem: Nicotinate and nicotinamide metabolism